Cardiolipin Biosynthesis CL(15:0/i-18:0/i-21:0/i-21:0) (SMP0279787)

Organism: Mus musculus
Category: Metabolite Pathway / Metabolic

Description
Cardiolipin (CL) is an important component of the inner mitochondrial membrane where it constitutes about 20% of the total lipid composition. It is essential for the optimal function of numerous enzymes that are involved in mitochondrial energy metabolism (Wikipedia). Cardiolipin biosynthesis occurs mainly in the mitochondria, but there also exists an alternative synthesis route for CDP-diacylglycerol that takes place in the endoplasmic reticulum. This second route may supplement this pathway. All membrane-localized enzymes are coloured dark green in the image. First, dihydroxyacetone phosphate (or glycerone phosphate) from glycolysis is used by the cytosolic enzyme glycerol-3-phosphate dehydrogenase [NAD(+)] to synthesize sn-glycerol 3-phosphate. Second, the mitochondrial outer membrane enzyme glycerol-3-phosphate acyltransferase esterifies an acyl-group to the sn-1 position of sn-glycerol 3-phosphate to form 1-acyl-sn-glycerol 3-phosphate (lysophosphatidic acid or LPA). Third, the enzyme 1-acyl-sn-glycerol-3-phosphate acyltransferase converts LPA into phosphatidic acid (PA or 1,2-diacyl-sn-glycerol 3-phosphate) by esterifying an acyl-group to the sn-2 position of the glycerol backbone. PA is then transferred to the inner mitochondrial membrane to continue cardiolipin synthesis. Fourth, magnesium-dependent phosphatidate cytidylyltransferase catalyzes the conversion of PA into CDP-diacylglycerol. Fifth, CDP-diacylglycerol--glycerol-3-phosphate 3-phosphatidyltransferase synthesizes phosphatidylglycerophosphate (PGP). Sixth, phosphatidylglycerophosphatase and protein-tyrosine phosphatase dephosphorylates PGP to form phosphatidylglycerol (PG). Last, cardiolipin synthase catalyzes the synthesis of cardiolipin by transferring a phosphatidyl group from a second CDP-diacylglycerol to PG. It requires a divalent metal cation cofactor.

References
PMID 3027100, PMID 3755721, PMID 3015943, PMID 1721057, PMID 16682971, PMID 16141072